# Cysteine and methionine metabolism - Methanosarcina siciliae T4/M
KEGG pathway msw00270
Organism: Methanosarcina siciliae T4/M (Prokaryotes > Archaea > Methanobacteriota > Methanosarcina)
Derived from the reference map by orthology, which does not show that the pathway is active here.
Class: Metabolism > Amino acid metabolism

Cysteine and methionine are sulfur-containing amino acids. Cysteine is synthesized from serine through different pathways in different organism groups. In bacteria and plants, cysteine is converted from serine (via acetylserine) by transfer of hydrogen sulfide. In animals, methionine-derived homocysteine is used as sulfur source and its condensation product with serine (cystathionine) is converted to cysteine. Cysteine is metabolized to pyruvate in multiple routes. Methionine is an essential amino acid, which animals cannot synthesize. In bacteria and plants, methionine is synthesized from aspartate. S-Adenosylmethionine (SAM), synthesized from methionine and ATP, is a methyl group donor in many important transfer reactions including DNA methylation for regulation of gene expression. SAM may also be used to regenerate methionine in the methionine salvage pathway.

Cysteine biosynthesis, serine => cysteine (module M00021, complete in this genome):
(1) L-Serine <=> O-Acetyl-L-serine. L-Serine + Acetyl-CoA <=> O-Acetyl-L-serine + CoA (R00586, EC 2.3.1.30). Catalysed by serine O-acetyltransferase: MSSIT_2071, MSSIT_1607, MSSIT_1489.
(2) O-Acetyl-L-serine + Hydrogen sulfide => L-Cysteine. O-Acetyl-L-serine + Hydrogen sulfide <=> L-Cysteine + Acetate (R00897, EC 2.5.1.47). Catalysed by cysteine synthase: MSSIT_1490.

Methionine biosynthesis, aspartate => homoserine => methionine (module M00017, partly present):
(1) L-Aspartate => 4-Phospho-L-aspartate. ATP + L-Aspartate <=> ADP + 4-Phospho-L-aspartate (R00480, EC 2.7.2.4). Catalysed by aspartate kinase: MSSIT_0100.
(2) 4-Phospho-L-aspartate => L-Aspartate 4-semialdehyde. L-Aspartate 4-semialdehyde + Orthophosphate + NADP+ <=> 4-Phospho-L-aspartate + NADPH + H+ (R02291, EC 1.2.1.11). Catalysed by aspartate-semialdehyde dehydrogenase: MSSIT_0357.
(3) L-Aspartate 4-semialdehyde <=> L-Homoserine. L-Homoserine + NAD+ <=> L-Aspartate 4-semialdehyde + NADH + H+ (R01773, EC 1.1.1.3). Catalysed by homoserine dehydrogenase: MSSIT_2769. Alternatively: L-Homoserine + NADP+ <=> L-Aspartate 4-semialdehyde + NADPH + H+ (R01775, EC 1.1.1.3). Catalysed by homoserine dehydrogenase: MSSIT_2769.
(4) L-Homoserine <=> O-Succinyl-L-homoserine. Succinyl-CoA + L-Homoserine <=> CoA + O-Succinyl-L-homoserine (R01777, EC 2.3.1.46). Catalysed by homoserine O-acetyltransferase/O-succinyltransferase: MSSIT_2339.
(5) O-Succinyl-L-homoserine => L-Cystathionine. Reaction R03260. No gene is listed for this step.
(6) From the product of step 3: L-Homoserine => O-Phospho-L-homoserine. Reaction R01771. No gene is listed for this step.
(7) O-Phospho-L-homoserine => L-Cystathionine. Reaction R13363. No gene is listed for this step.
(8) L-Cystathionine => L-Homocysteine. Reaction R01286. No gene is listed for this step.
(9) L-Homocysteine => L-Methionine. 5-Methyltetrahydropteroyltri-L-glutamate + L-Homocysteine <=> Tetrahydropteroyltri-L-glutamate + L-Methionine (R04405, EC 2.1.1.14). Catalysed by 5-methyltetrahydropteroyltriglutamate--homocysteine methyltransferase: MSSIT_3937, MSSIT_3938, MSSIT_1005.

Methionine degradation (module M00035, partly present):
(1) L-Methionine => S-Adenosyl-L-methionine. Orthophosphate + Diphosphate + S-Adenosyl-L-methionine <=> ATP + L-Methionine + H2O (R00177, EC 2.5.1.6). Catalysed by S-adenosylmethionine synthetase: MSSIT_0179, MSSIT_0853.
(2) S-Adenosyl-L-methionine => S-Adenosyl-L-homocysteine. S-Adenosyl-L-methionine + DNA cytosine <=> S-Adenosyl-L-homocysteine + 5-Methylcytosine in DNA (R04858, EC 2.1.1.37). Catalysed by DNA (cytosine-5)-methyltransferase 1: MSSIT_1242.
(3) S-Adenosyl-L-homocysteine => L-Homocysteine. Reaction R00192. No gene is listed for this step.
(4) L-Serine + L-Homocysteine => L-Cystathionine. Reaction R01290. No gene is listed for this step.

Further reactions:
* S-Methyl-5-thio-D-ribose 1-phosphate <=> S-Methyl-5-thio-D-ribulose 1-phosphate (R04420, EC 5.3.1.23). Catalysed by methylthioribose-1-phosphate isomerase: MSSIT_3956.
* L-Methionine => Methanethiol. L-Methionine + H2O <=> Methanethiol + Ammonia + 2-Oxobutanoate (R00654, EC 4.4.1.11). Catalysed by methionine-gamma-lyase: MSSIT_2520.
* Methanethiol => L-Methionine. O-Acetyl-L-homoserine + Methanethiol <=> L-Methionine + Acetate (R00651, EC 2.5.1.49). Catalysed by O-acetylhomoserine (thiol)-lyase: MSSIT_2340.
* 5'-Methylthioadenosine => 5'-S-Methyl-5'-thioinosine. 5'-Methylthioadenosine + H2O <=> 5'-S-Methyl-5'-thioinosine + Ammonia (R09660, EC 3.5.4.31). Catalysed by 5-methylthioadenosine/S-adenosylhomocysteine deaminase: MSSIT_0955.
* 5'-S-Methyl-5'-thioinosine => S-Methyl-5-thio-D-ribose 1-phosphate. 5'-S-Methyl-5'-thioinosine + Orthophosphate <=> Hypoxanthine + S-Methyl-5-thio-D-ribose 1-phosphate (R09668, EC 2.4.2.44). Catalysed by 5'-methylthioinosine phosphorylase: MSSIT_1698.
* L-Aspartate 4-semialdehyde => L-Homocysteine. Hydrogen sulfide + L-Aspartate 4-semialdehyde + 2 Reduced ferredoxin + 2 H+ <=> L-Homocysteine + H2O + 2 Oxidized ferredoxin (R12505, EC 2.8.1.16). Catalysed by L-aspartate semialdehyde sulfurtransferase: MSSIT_1805; L-aspartate semialdehyde sulfurtransferase ferredoxin: MSSIT_1804.
* L-Homocysteine => S-Inosyl-L-homocysteine. S-Inosyl-L-homocysteine + H2O <=> Inosine + L-Homocysteine (R12588, EC 3.13.1.9). Catalysed by S-inosyl-L-homocysteine hydrolase: MSSIT_0956.
* S-Inosyl-L-homocysteine => S-Adenosyl-L-homocysteine. S-Adenosyl-L-homocysteine + H2O <=> S-Inosyl-L-homocysteine + Ammonia (R00193, EC 3.5.4.28). Catalysed by 5-methylthioadenosine/S-adenosylhomocysteine deaminase: MSSIT_0955.
* L-Homoserine => O-Acetyl-L-homoserine. Acetyl-CoA + L-Homoserine <=> CoA + O-Acetyl-L-homoserine (R01776, EC 2.3.1.31). Catalysed by homoserine O-acetyltransferase/O-succinyltransferase: MSSIT_2339.
* O-Acetyl-L-homoserine => L-Homocysteine. O-Acetyl-L-homoserine + Hydrogen sulfide <=> L-Homocysteine + Acetate (R01287, EC 2.5.1.49). Catalysed by O-acetylhomoserine (thiol)-lyase: MSSIT_2340.
* O-Acetyl-L-homoserine => L-Homocysteine. O-Acetyl-L-homoserine + Thiosulfate + Thioredoxin + H+ <=> L-Homocysteine + Sulfite + Thioredoxin disulfide + Acetate (R02026). Catalysed by O-acetylhomoserine (thiol)-lyase: MSSIT_2340.
* 2-Oxobutanoate <=> (S)-2-Aminobutanoate. (S)-2-Aminobutanoate + 2-Oxoglutarate <=> 2-Oxobutanoate + L-Glutamate (R10991, EC 2.6.1.42). Catalysed by branched-chain amino acid aminotransferase: MSSIT_3630.
* 3-Sulfino-L-alanine => 3-Sulfinylpyruvate. 3-Sulfino-L-alanine + 2-Oxoglutarate <=> 3-Sulfinylpyruvate + L-Glutamate (R02619, EC 2.6.1.1). Catalysed by aspartate aminotransferase: MSSIT_1679, MSSIT_1807.
* L-Cysteine <=> Mercaptopyruvate. L-Cysteine + 2-Oxoglutarate <=> Mercaptopyruvate + Glutamate (R00896, EC 2.6.1.1). Catalysed by aspartate aminotransferase: MSSIT_1679, MSSIT_1807.
* L-Cysteate <=> 3-Sulfopyruvate. L-Cysteate + 2-Oxoglutarate <=> 3-Sulfopyruvate + L-Glutamate (R02433, EC 2.6.1.1). Catalysed by aspartate aminotransferase: MSSIT_1679, MSSIT_1807.
* O-Phospho-L-serine <=> 3-Phosphonooxypyruvate. O-Phospho-L-serine + 2-Oxoglutarate <=> 3-Phosphonooxypyruvate + L-Glutamate (R04173, EC 2.6.1.52). Catalysed by phosphoserine aminotransferase: MSSIT_2148.
* 3-Phosphonooxypyruvate <=> 3-Phospho-D-glycerate. 3-Phospho-D-glycerate + NAD+ <=> 3-Phosphonooxypyruvate + NADH + H+ (R01513, EC 1.1.1.95). Catalysed by D-3-phosphoglycerate dehydrogenase / 2-oxoglutarate reductase: MSSIT_0507.
* O-Phospho-L-serine => L-Cysteine. O-Phospho-L-serine + Hydrogen sulfide <=> L-Cysteine + Orthophosphate (R07274, EC 2.5.1.47). Catalysed by cysteine synthase: MSSIT_1490.
* (2R)-3-Sulfolactate <=> 3-Sulfopyruvate. (2R)-3-Sulfolactate + NAD+ <=> 3-Sulfopyruvate + NADH + H+ (R07136, EC 1.1.1.37). Catalysed by malate dehydrogenase: MSSIT_0729.

Modules complete in this genome:
* Cysteine biosynthesis, serine => cysteine (M00021)
